tarmodelspmobe2 (hongzhonglu/AlphaGEM): Methylglyoxal metabolism
Organism: an organism or community that the file does not name
6 reactions.

1. Putative aryl-alcohol dehydrogenase AAD3 (EC 1.1.1.-)
   NAD + 3-chlorobenzyl alcohol <=> H+ + NADH + 3-chlorobenzaldehyde  (cytosol)
   Genes: unknown gene
   Note: added after new annotation (PR #142)

2. Putative aryl-alcohol dehydrogenase AAD3 (EC 1.1.1.-)
   NAD + 3-hydroxybenzyl alcohol <=> H+ + NADH + 3-hydroxybenzaldehyde  (cytosol)
   Genes: unknown gene
   Note: added after new annotation (PR #142)

3. Putative aryl-alcohol dehydrogenase AAD3 (EC 1.1.1.-)
   NAD + 3-methylbenzyl alcohol <=> H+ + NADH + 3-methylbenzaldehyde  (cytosol)
   Genes: unknown gene
   Note: added after new annotation (PR #142)

4. Putative aryl-alcohol dehydrogenase AAD3 (EC 1.1.1.-)
   NAD + 4-isopropylbenzyl alcohol <=> H+ + NADH + p-cumic aldehyde  (cytosol)
   Genes: unknown gene
   Note: added after new annotation (PR #142)

5. Putative aryl-alcohol dehydrogenase AAD3 (EC 1.1.1.-)
   NAD + 4-methylbenzyl alcohol <=> H+ + NADH + 4-methylbenzaldehyde  (cytosol)
   Genes: unknown gene
   Note: added after new annotation (PR #142)

6. Benzyl alcohol:NAD+ oxidoreductase, EC 1.1.1.-
   NAD + benzyl alcohol <=> H+ + NADH + benzaldehyde  (cytosol)
   Genes: unknown gene
   Note: added after new annotation (PR #142)